Peptide metabolism in Streptococcus pneumoniae TCH8431 19A
Subsystem of AGORA2 Streptococcus pneumoniae TCH8431 19A, a genome-scale metabolic model of Streptococcus pneumoniae TCH8431 19A, version 2.01. It holds 18 reactions and 2 genes.

- L-alanyl-L-aspartate + H2O <=> L-alanine + L-aspartate in the cytosol. Hydrolysis of L-alanyl-L-aspartate (EC 3.4.11.23), encoded by HMPREF0837_RS06695 or HMPREF0837_RS02470. MetaNetX MNXR63966.
- L-alanyl-L-glutamine + H2O <=> L-alanine + L-glutamine in the cytosol. Hydrolysis of L-alanyl-L-glutamine (EC 3.4.11.23), encoded by HMPREF0837_RS06695 or HMPREF0837_RS02470. MetaNetX MNXR63967.
- L-alanyl-L-glutamate + H2O <=> L-alanine + L-glutamate in the cytosol. Hydrolysis of L-alanyl-L-glutamate (EC 3.4.11.23), encoded by HMPREF0837_RS06695 or HMPREF0837_RS02470. MetaNetX MNXR46338.
- L-alanylglycine + H2O <=> L-alanine + Glycine in the cytosol. Hydrolysis of L-alanylglycine (EC 3.4.11.23), encoded by HMPREF0837_RS06695 or HMPREF0837_RS02470. MetaNetX MNXR63968.
- L-alanyl-L-histidine + H2O <=> L-alanine + L-histidine in the cytosol. Hydrolysis of L-alanyl-L-histidine (EC 3.4.11.23), encoded by HMPREF0837_RS06695 or HMPREF0837_RS02470. MetaNetX MNXR63969.
- L-alanyl-L-leucine + H2O <=> L-alanine + L-leucine in the cytosol. Hydrolysis of L-alanyl-L-leucine (EC 3.4.11.23), encoded by HMPREF0837_RS06695 or HMPREF0837_RS02470. MetaNetX MNXR14387.
- L-alanyl-L-threonine + H2O <=> L-alanine + L-threonine in the cytosol. Hydrolysis of L-alanyl-L-threonine (EC 3.4.11.23), encoded by HMPREF0837_RS06695 or HMPREF0837_RS02470. MetaNetX MNXR80879.
- H2O + L-methionyl-L-alanine <=> L-alanine + L-methionine in the cytosol. Hydrolysis of L-methionyl-L-alanine (EC 3.4.11.23), encoded by HMPREF0837_RS06695 or HMPREF0837_RS02470. MetaNetX MNXR80876.
- Glycyl-L-methionine + H2O <=> Glycine + L-methionine in the cytosol. Hydrolysis of Glycyl-L-methionine (EC 3.4.11.23), encoded by HMPREF0837_RS06695 or HMPREF0837_RS02470. MetaNetX MNXR63965.
- Glycyl-L-asparagine + H2O <=> L-asparagine + Glycine in the cytosol. Hydrolysis of Glycyl-L-asparagine (EC 3.4.11.23), encoded by HMPREF0837_RS06695 or HMPREF0837_RS02470. MetaNetX MNXR63971.
- Glycyl-L-aspartate + H2O <=> L-aspartate + Glycine in the cytosol. Hydrolysis of Glycyl-L-aspartate (EC 3.4.11.23), encoded by HMPREF0837_RS06695 or HMPREF0837_RS02470. MetaNetX MNXR63975.
- Glycyl-L-glutamine + H2O <=> L-glutamine + Glycine in the cytosol. Hydrolysis of Glycyl-L-glutamine (EC 3.4.11.23), encoded by HMPREF0837_RS06695 or HMPREF0837_RS02470. MetaNetX MNXR63972.
- Glycyl-L-glutamate + H2O <=> L-glutamate + Glycine in the cytosol. Hydrolysis of Glycyl-L-glutamate (EC 3.4.11.23), encoded by HMPREF0837_RS06695 or HMPREF0837_RS02470. MetaNetX MNXR63973.
- Glycylleucine + H2O <=> Glycine + L-leucine in the cytosol. Hydrolysis of Glycylleucine (EC 3.4.11.2), encoded by HMPREF0837_RS06695 or HMPREF0837_RS02470. MetaNetX MNXR100349.
- Glycylphenylalanine + H2O <=> Glycine + L-phenylalanine in the cytosol. Hydrolysis of Glycylphenylalanine (EC 3.4.11.2), encoded by HMPREF0837_RS06695 or HMPREF0837_RS02470. MetaNetX MNXR100357.
- Glycylproline + H2O <=> Glycine + L-proline in the cytosol. Hydrolysis of Prolylglycine (EC 3.4.13.18), encoded by HMPREF0837_RS06695 or HMPREF0837_RS02470. MetaNetX MNXR100360.
- Glycyl-L-tyrosine + H2O <=> Glycine + L-tyrosine in the cytosol. Hydrolysis of Glycyl-L-tyrosine (EC 3.4.11.23), encoded by HMPREF0837_RS06695 or HMPREF0837_RS02470. MetaNetX MNXR29607.
- Gly-Cys + H2O => L-cysteine + Glycine in the cytosol. Gly-Cys aminopeptidase, encoded by HMPREF0837_RS06695 or HMPREF0837_RS02470. MetaNetX MNXR29604.